One subsystem of No description (dengxiao01/model_contorl), a genome-scale metabolic model of Bifidobacterium longum NCC2705: 6 reactions and 5 genes.
The model file names no subsystems; reactions are grouped by the subsystem or pathway that their identifiers have in BiGG, VMH, KEGG or MetaCyc, so a group may be only a fragment of its pathway.

1. mnxr100288, EC 5.1.1.3
   D-glutamate <=> L-glutamate  (generic compartment 1)
   Genes: murI;BL0086

2. mnxr152000, EC 6.3.2.8
   L-alanine + UDP-N-acetyl-alpha-D-muramate + ATP <=> H(+) + ADP + UDP-N-acetyl-alpha-D-muramoyl-L-alanine + phosphate  (generic compartment 1)
   Genes: murC;BL1324

3. mnxr188639, EC 5.4.2.10
   alpha-D-glucosamine 6-phosphate <=> alpha-D-glucosamine 1-phosphate  (generic compartment 1)
   Genes: glmM;BL1187

4. mnxr109490, EC 2.3.1.157, 2.3.1.4
   acetyl-CoA + alpha-D-glucosamine 1-phosphate <=> N-acetyl-alpha-D-glucosamine 1-phosphate + H(+) + CoA  (generic compartment 1)
   Genes: glmU;BL0964

5. mnxr106519, EC 2.7.7.23
   UTP + N-acetyl-alpha-D-glucosamine 1-phosphate + H(+) <=> UDP-N-acetyl-alpha-D-glucosamine + diphosphate  (generic compartment 1)
   Genes: glmU;BL0964

6. mnxr190644, EC 6.3.2.4
   D-alanyl-D-alanine + H(+) + ADP + phosphate <=> 2 D-alanine + ATP  (generic compartment 1)
   Genes: ddl;ddlA;BL0345

Subsystem: Cell Envelope Biosynthesis